AGORA2 Staphylococcus epidermidis VCU065: Tyrosine metabolism
Organism: Staphylococcus epidermidis VCU065
7 reactions and 13 genes.

1. 3, 4-Dihydroxyphenylethyleneglycol:NAD+ Oxidoreductase (34DHOXPEGOX), EC 1.1.1.1
   3,4-Dihydroxymandelaldehyde + H+ + NADH ⇌ 3,4-Dihydroxyphenylethyleneglycol + NAD+  (cytosol)
   Genes: EQW00_RS02195 or SEVCU065_RS02310 or SEVCU065_RS11335

2. 2-oxo-hept-3-ene-1,7-dioate hydratase (OHEDH), EC 4.2.1.-
   2-Oxohept-3-ene-1,7-dioate + H2O → 2,4-Dihydroxyhept-2-enedioate  (cytosol)
   Genes: SEVCU065_RS09570

3. prephenate dehydrogenase (PPND), EC 1.3.1.12
   NAD+ + Prephenate → 3-(4-hydroxyphenyl)pyruvate + CO2 + NADH  (cytosol)
   Genes: 904324.3.1043_15.peg

4. 4-Hydroxyphenylpyruvate:oxygen oxidoreductase (decarboxylating) (34HPPORdc)
   2 3-(4-hydroxyphenyl)pyruvate + O2 → 2 4-hydroxyphenylacetate + 2 CO2  (cytosol)
   Genes: EQW00_RS02175

5. Tyrosine Transaminase (TYRTA), EC 2.6.1.1, 2.6.1.5, 2.6.1.57, 2.6.1.9
   2-Oxoglutarate + L-tyrosine ⇌ 3-(4-hydroxyphenyl)pyruvate + L-glutamate  (cytosol)
   Genes: 904324.3.1703_21.peg

6. PrephenateNADP+ oxidoreductase(decarboxylating) (PPND2), EC 1.3.1.13
   NADP+ + Prephenate → 3-(4-hydroxyphenyl)pyruvate + CO2 + NADPH  (cytosol)
   Genes: EQW00_RS07430 or SEVCU065_RS06580

7. ATP:[protein]-L-tyrosine O-phosphotransferase (receptor-type) (PTPT)
   ATP + H+ + Protein tyrosine ⇌ Protein Tyrosine Phosphate + ADP  (cytosol)
   Genes: WP_001829519.1 or WP_002485639.1 or WP_002485634.1 or WP_002469221.1

Genes: EQW00_RS02195, SEVCU065_RS02310, SEVCU065_RS11335, EQW00_RS02175, SEVCU065_RS09570, 904324.3.1043_15.peg, EQW00_RS07430, SEVCU065_RS06580, WP_001829519.1, WP_002485639.1, WP_002485634.1, WP_002469221.1, 904324.3.1703_21.peg